Cardiolipin Biosynthesis CL(13:0/i-13:0/i-13:0/18:0) (SMP0197217)

Organism: Homo sapiens
Category: Metabolite Pathway / Metabolic

Summary:
Cardiolipin (CL) is an important component of the inner mitochondrial membrane where it constitutes about 20% of the total lipid composition. It is essential for the optimal function of numerous enzymes that are involved in mitochondrial energy metabolism (Wikipedia). Cardiolipin biosynthesis occurs mainly in the mitochondria, but there also exists an alternative synthesis route for CDP-diacylglycerol that takes place in the endoplasmic reticulum. This second route may supplement this pathway. All membrane-localized enzymes are coloured dark green in the image. First, dihydroxyacetone phosphate (or glycerone phosphate) from glycolysis is used by the cytosolic enzyme glycerol-3-phosphate dehydrogenase [NAD(+)] to synthesize sn-glycerol 3-phosphate. Second, the mitochondrial outer membrane enzyme glycerol-3-phosphate acyltransferase esterifies an acyl-group to the sn-1 position of sn-glycerol 3-phosphate to form 1-acyl-sn-glycerol 3-phosphate (lysophosphatidic acid or LPA). Third, the enzyme 1-acyl-sn-glycerol-3-phosphate acyltransferase converts LPA into phosphatidic acid (PA or 1,2-diacyl-sn-glycerol 3-phosphate) by esterifying an acyl-group to the sn-2 position of the glycerol backbone. PA is then transferred to the inner mitochondrial membrane to continue cardiolipin synthesis. Fourth, magnesium-dependent phosphatidate cytidylyltransferase catalyzes the conversion of PA into CDP-diacylglycerol. Fifth, CDP-diacylglycerol--glycerol-3-phosphate 3-phosphatidyltransferase synthesizes phosphatidylglycerophosphate (PGP). Sixth, phosphatidylglycerophosphatase and protein-tyrosine phosphatase dephosphorylates PGP to form phosphatidylglycerol (PG). Last, cardiolipin synthase catalyzes the synthesis of cardiolipin by transferring a phosphatidyl group from a second CDP-diacylglycerol to PG. It requires a divalent metal cation cofactor.

Reactions among these elements:
1. Dihydroxyacetone phosphate + NADH => Glycerol 3-phosphate + NAD; catalyst: Glycerol-3-phosphate dehydrogenase [NAD(+)], cytoplasmic (GPD1)

Proteins:
Glycerol-3-phosphate dehydrogenase [NAD(+)], cytoplasmic (GPD1, P21695); 1-Acyl-sn-glycerol-3-phosphate acyltransferase epsilon (AGPAT5, Q9NUQ2); Phosphatidate cytidylyltransferase 2 (CDS2, O95674); CDP-diacylglycerol--glycerol-3-phosphate 3-phosphatidyltransferase, mitochondrial (PGS1, Q32NB8); Phosphatidylglycerophosphatase and protein-tyrosine phosphatase 1 (PTPMT1, Q8WUK0); Cardiolipin synthase (CRLS1, Q9UJA2); Glycerol-3-phosphate acyltransferase

Genes in the diagram:
GPAM

Metabolites:
Coenzyme A; Cytidine monophosphate; Cytidine triphosphate; Dihydroxyacetone phosphate; Glycerol 3-phosphate; Hydrogen Ion; Isotridecanoyl-CoA; NAD; NADH; PG(16:0/16:0); Phosphate; Pyrophosphate; Tridecanoyl-CoA; Water

References:
PMID 16678169, PMID 21173190, PMID 22409430, PMID 18238778, PMID 16460752, PMID 24549054, PMID 7772607, PMID 14702039, PMID 17974005